Pseudomonas aeruginosa PAO1 SEED model (binfalse/BiVeS-SBML): Choline and Betaine Uptake and Betaine Biosynthesis
Organism: Pseudomonas aeruginosa PAO1
3 reactions and 2 genes.

- H2O + NADP + Betaine aldehyde <=> NADPH + 2 H+ + BET in the cytosol. p-Cumic alcohol:NADP+ oxidoreductase (EC 1.2.1.8), encoded by peg.5370.
- H2O + NAD + Betaine aldehyde <=> NADH + 2 H+ + BET in the cytosol. p-cumic alcohol:NAD+ oxidoreductase (EC 1.2.1.8), encoded by peg.5370.
- H2O + Choline sulfate => Sulfate + H+ + Choline in the cytosol. Choline sulfate sulfohydrolase (EC 3.1.6.6), encoded by peg.31.

Genes: peg.5370, peg.31